Acinetobacter_sp._ADP1_SEED_model (yw595/SEED): Folate biosynthesis
Organism: Acinetobacter baylyi ADP1
8 reactions and 7 genes.
The model file names no subsystems; reactions are grouped by the subsystem or pathway that their identifiers have in BiGG, VMH, KEGG or MetaCyc, so a group may be only a fragment of its pathway.

reaction | equation | compartment | EC | gene rule | PMID
Dihydroneopterin triphosphate pyrophosphatase | H2O + 7,8-Dihydroneopterin 3'-triphosphate → PPi + Dihydroneopterin phosphate | cytosol | 3.6.1.- | unknown gene | -
Dihydroneopterin monophosphate dephosphorylase | H2O + Dihydroneopterin phosphate → Phosphate + H+ + Dihydroneopterin | cytosol | 3.6.1.- | unknown gene | -
2-Amino-4-hydroxy-6-(D-erythro-1,2,3-trihydroxypropyl)-7,8- | Dihydroneopterin → Glycolaldehyde + 6-hydroxymethyl dihydropterin | cytosol | 4.1.2.25 | peg.2292 | -
ATP:2-amino-4-hydroxy-6-hydroxymethyl-7,8-dihydropteridine | ATP + 6-hydroxymethyl dihydropterin ⇌ AMP + 2-Amino-4-hydroxy-6-hydroxymethyl-7-8-dihydropteridinediphosphate | cytosol | 2.7.6.3 | peg.2777 | -
2-Amino-4-hydroxy-6-hydroxymethyl-7,8-dihydropteridine- | ABEE + 2-Amino-4-hydroxy-6-hydroxymethyl-7-8-dihydropteridinediphosphate → PPi + Dihydropteroate | cytosol | 2.5.1.15 | peg.2597 | -
7,8-dihydropteroate:L-glutamate ligase (ADP-forming) | ATP + L-Glutamate + Dihydropteroate → ADP + Phosphate + H+ + Dihydrofolate | cytosol | 6.3.2.17 | peg.289 | -
chorismate:L-glutamine aminotransferase | L-Glutamine + Chorismate ⇌ L-Glutamate + ADC | cytosol | 2.6.1.85 | peg.363 and peg.2062 | -
4-amino-4-deoxychorismate pyruvate-lyase | ADC ⇌ Pyruvate + H+ + ABEE | cytosol | 4.1.3.38 | peg.2367 | -

Genes: peg.2367, peg.289, peg.2292, peg.2777, peg.2597, peg.363, peg.2062